Organism: Bos taurus
Category: Metabolic
Propagated by homology from PW040057

Description
A triglyceride (TG, triacylglycerol, TAG, or triacylglyceride) is an ester derived from glycerol and three fatty acids. Triglycerides are the main constituents of body fat in humans and other animals, as well as vegetable fat. They are also present in the blood to enable the bidirectional transference of adipose fat and blood glucose from the liver, and are a major component of human skin oils. (Wikipedia) De novo biosynthesis of triglycerides is also known as the phosphatidic acid pathway, and it is mainly associated with the liver and adipose tissue. All membrane-localized enzymes are coloured dark green in the image. First, dihydroxyacetone phosphate (or glycerone phosphate) from glycolysis is used by the cytosolic enzyme glycerol-3-phosphate dehydrogenase [NAD(+)] to synthesize sn-glycerol 3-phosphate. Second, the mitochondrial outer membrane enzyme glycerol-3-phosphate acyltransferase esterifies an acyl-group to the sn-1 position of sn-glycerol 3-phosphate to form 1-acyl-sn-glycerol 3-phosphate (lysophosphatidic acid or LPA). The next three steps are localized to the endoplasmic reticulum membrane. The enzyme 1-acyl-sn-glycerol-3-phosphate acyltransferase converts LPA into phosphatidic acid (1,2-diacyl-sn-glycerol 3-phosphate) by esterifying an acyl-group to the sn-2 position of the glycerol backbone. Next, magnesium-dependent phosphatidate phosphatase catalyzes the conversion of phosphatidic acid into diacylglycerol. Last, the enzyme diacylglycerol O-acyltransferase synthesizes triacylglycerol from diacylglycerol and a fatty acyl-CoA.

Reactions among these elements
1. Dihydroxyacetone phosphate + NADH => Glycerol 3-phosphate + NAD; catalyst: Glycerol-3-phosphate dehydrogenase [NAD(+)], cytoplasmic (GPD1)
2. Anteisopentacosanoyl-CoA + Glycerol 3-phosphate => Coenzyme A + LysoPA(a-25:0/0:0); catalyst: Glycerol-3-phosphate acyltransferase (GNPAT)
3. LysoPA(a-25:0/0:0) + Anteisopentadecanoyl-CoA => Coenzyme A + PA(a-25:0/a-15:0); catalyst: 1-Acyl-sn-glycerol-3-phosphate acyltransferase (AGPAT1)
4. PA(a-25:0/a-15:0) + Water => DG(a-25:0/a-15:0/0:0) + Phosphate; catalyst: Phosphatidate phosphatase
5. DG(a-25:0/a-15:0/0:0) + Octanoyl-CoA => TG(a-25:0/a-15:0/8:0) + Coenzyme A; catalyst: Diacylglycerol O-acyltransferase

Proteins
Glycerol-3-phosphate dehydrogenase [NAD(+)], cytoplasmic (GPD1, Q5EA88)

Metabolites
Anteisopentacosanoyl-CoA; Anteisopentadecanoyl-CoA; Coenzyme A; DG(a-25:0/a-15:0/0:0); Dihydroxyacetone phosphate; Glycerol 3-phosphate; Hydrogen Ion; LysoPA(a-25:0/0:0); NAD; NADH; Octanoyl-CoA; PA(a-25:0/a-15:0); Phosphate; TG(a-25:0/a-15:0/8:0); Water

Pathway: De Novo Triacylglycerol Biosynthesis TG(a-25:0/a-15:0/8:0) (PW164954)